One subsystem of ecModel_batch (SysBioChalmers/EnzymeConstrained_humanModels), a genome-scale metabolic model of Homo sapiens: 1879 reactions and 6 genes (part 7 of 7).

reaction | equation | compartment | EC | gene rule | PMID
Exchange of TrpProVal (reversible) | Tryptophanyl-Prolyl-Valine [boundary] → Tryptophanyl-Prolyl-Valine [extracellular] | several | - | - | -
Exchange of TrpSertyr | Tryptophanyl-Seryl-Tyrosine [extracellular] → Tryptophanyl-Seryl-Tyrosine [boundary] | several | - | - | -
Exchange of TrpSertyr (reversible) | Tryptophanyl-Seryl-Tyrosine [boundary] → Tryptophanyl-Seryl-Tyrosine [extracellular] | several | - | - | -
Exchange of TrpThrGlu | Tryptophanyl-Threonyl-Glutamate [extracellular] → Tryptophanyl-Threonyl-Glutamate [boundary] | several | - | - | -
Exchange of TrpThrGlu (reversible) | Tryptophanyl-Threonyl-Glutamate [boundary] → Tryptophanyl-Threonyl-Glutamate [extracellular] | several | - | - | -
Exchange of TrpThrIle | Tryptophanyl-Threonyl-Isoleucine [extracellular] → Tryptophanyl-Threonyl-Isoleucine [boundary] | several | - | - | -
Exchange of TrpThrIle (reversible) | Tryptophanyl-Threonyl-Isoleucine [boundary] → Tryptophanyl-Threonyl-Isoleucine [extracellular] | several | - | - | -
Exchange of TrpThrtyr | Tryptophanyl-Threonyl-Tyrosine [extracellular] → Tryptophanyl-Threonyl-Tyrosine [boundary] | several | - | - | -
Exchange of TrpThrtyr (reversible) | Tryptophanyl-Threonyl-Tyrosine [boundary] → Tryptophanyl-Threonyl-Tyrosine [extracellular] | several | - | - | -
Exchange of TrptyrGln | Tryptophanyl-Tyrosyl-Glutamine [extracellular] → Tryptophanyl-Tyrosyl-Glutamine [boundary] | several | - | - | -
Exchange of TrptyrGln (reversible) | Tryptophanyl-Tyrosyl-Glutamine [boundary] → Tryptophanyl-Tyrosyl-Glutamine [extracellular] | several | - | - | -
Exchange of Trptyrtyr | Tryptophanyl-Tyrosyl-Tyrosine [extracellular] → Tryptophanyl-Tyrosyl-Tyrosine [boundary] | several | - | - | -
Exchange of Trptyrtyr (reversible) | Tryptophanyl-Tyrosyl-Tyrosine [boundary] → Tryptophanyl-Tyrosyl-Tyrosine [extracellular] | several | - | - | -
Exchange of TrpValAsp | Tryptophanyl-Valyl-Aspartate [extracellular] → Tryptophanyl-Valyl-Aspartate [boundary] | several | - | - | -
Exchange of TrpValAsp (reversible) | Tryptophanyl-Valyl-Aspartate [boundary] → Tryptophanyl-Valyl-Aspartate [extracellular] | several | - | - | -
Exchange of TyrAla | Tyrosyl-Alanine [extracellular] → Tyrosyl-Alanine [boundary] | several | - | - | -
Exchange of TyrAla (reversible) | Tyrosyl-Alanine [boundary] → Tyrosyl-Alanine [extracellular] | several | - | - | -
Exchange of TyrAlaPhe | Tyrosyl-Alaninyl-Phenylalanine [extracellular] → Tyrosyl-Alaninyl-Phenylalanine [boundary] | several | - | - | -
Exchange of TyrAlaPhe (reversible) | Tyrosyl-Alaninyl-Phenylalanine [boundary] → Tyrosyl-Alaninyl-Phenylalanine [extracellular] | several | - | - | -
Exchange of TyrArgGlu | Tyrosyl-Arginyl-Glutamate [extracellular] → Tyrosyl-Arginyl-Glutamate [boundary] | several | - | - | -
Exchange of TyrArgGlu (reversible) | Tyrosyl-Arginyl-Glutamate [boundary] → Tyrosyl-Arginyl-Glutamate [extracellular] | several | - | - | -
Exchange of TyrArgSer | Tyrosyl-Arginyl-Serine [extracellular] → Tyrosyl-Arginyl-Serine [boundary] | several | - | - | -
Exchange of TyrArgSer (reversible) | Tyrosyl-Arginyl-Serine [boundary] → Tyrosyl-Arginyl-Serine [extracellular] | several | - | - | -
Exchange of TyrAspArg | Tyrosyl-Aspartyl-Arginine [extracellular] → Tyrosyl-Aspartyl-Arginine [boundary] | several | - | - | -
Exchange of TyrAspArg (reversible) | Tyrosyl-Aspartyl-Arginine [boundary] → Tyrosyl-Aspartyl-Arginine [extracellular] | several | - | - | -
Exchange of TyrCysGly | Tyrosyl-Cysteinyl-Glycine [extracellular] → Tyrosyl-Cysteinyl-Glycine [boundary] | several | - | - | -
Exchange of TyrCysGly (reversible) | Tyrosyl-Cysteinyl-Glycine [boundary] → Tyrosyl-Cysteinyl-Glycine [extracellular] | several | - | - | -
Exchange of TyrCysThr | Tyrosyl-Cysteinyl-Threonine [extracellular] → Tyrosyl-Cysteinyl-Threonine [boundary] | several | - | - | -
Exchange of TyrCysThr (reversible) | Tyrosyl-Cysteinyl-Threonine [boundary] → Tyrosyl-Cysteinyl-Threonine [extracellular] | several | - | - | -
Exchange of TyrGlu | Tyrosyl-Glutamate [extracellular] → Tyrosyl-Glutamate [boundary] | several | - | - | -
Exchange of TyrGlu (reversible) | Tyrosyl-Glutamate [boundary] → Tyrosyl-Glutamate [extracellular] | several | - | - | -
Exchange of TyrLeuArg | Tyrosyl-Leucyl-Arginine [extracellular] → Tyrosyl-Leucyl-Arginine [boundary] | several | - | - | -
Exchange of TyrLeuArg (reversible) | Tyrosyl-Leucyl-Arginine [boundary] → Tyrosyl-Leucyl-Arginine [extracellular] | several | - | - | -
Exchange of TyrPhetyr | Tyrosyl-Phenylalanyl-Tyrosine [extracellular] → Tyrosyl-Phenylalanyl-Tyrosine [boundary] | several | - | - | -
Exchange of TyrPhetyr (reversible) | Tyrosyl-Phenylalanyl-Tyrosine [boundary] → Tyrosyl-Phenylalanyl-Tyrosine [extracellular] | several | - | - | -
Exchange of TyrThr | Tyrosyl-Threonine [extracellular] → Tyrosyl-Threonine [boundary] | several | - | - | -
Exchange of TyrThr (reversible) | Tyrosyl-Threonine [boundary] → Tyrosyl-Threonine [extracellular] | several | - | - | -
Exchange of TyrTrpPhe | Tyrosyl-Tryptophanyl-Phenylalanine [extracellular] → Tyrosyl-Tryptophanyl-Phenylalanine [boundary] | several | - | - | -
Exchange of TyrTrpPhe (reversible) | Tyrosyl-Tryptophanyl-Phenylalanine [boundary] → Tyrosyl-Tryptophanyl-Phenylalanine [extracellular] | several | - | - | -
Exchange of Tyrtyr | Tyrosyl-Tyrosine [extracellular] → Tyrosyl-Tyrosine [boundary] | several | - | - | -
Exchange of Tyrtyr (reversible) | Tyrosyl-Tyrosine [boundary] → Tyrosyl-Tyrosine [extracellular] | several | - | - | -
Exchange of TyrValMet | Tyrosyl-Valyl-Methionine [extracellular] → Tyrosyl-Valyl-Methionine [boundary] | several | - | - | -
Exchange of TyrValMet (reversible) | Tyrosyl-Valyl-Methionine [boundary] → Tyrosyl-Valyl-Methionine [extracellular] | several | - | - | -
Exchange of ValArgGly | Valyl-Arginyl-Glycine [extracellular] → Valyl-Arginyl-Glycine [boundary] | several | - | - | -
Exchange of ValArgGly (reversible) | Valyl-Arginyl-Glycine [boundary] → Valyl-Arginyl-Glycine [extracellular] | several | - | - | -
Exchange of ValHisAsn | Valyl-Histidyl-Asparagine [extracellular] → Valyl-Histidyl-Asparagine [boundary] | several | - | - | -
Exchange of ValHisAsn (reversible) | Valyl-Histidyl-Asparagine [boundary] → Valyl-Histidyl-Asparagine [extracellular] | several | - | - | -
Exchange of ValLeuPhe | Valyl-Leucyl-Phenylalanine [extracellular] → Valyl-Leucyl-Phenylalanine [boundary] | several | - | - | -
Exchange of ValLeuPhe (reversible) | Valyl-Leucyl-Phenylalanine [boundary] → Valyl-Leucyl-Phenylalanine [extracellular] | several | - | - | -
Exchange of ValLystyr | Valyl-Lysyl-Tyrosine [extracellular] → Valyl-Lysyl-Tyrosine [boundary] | several | - | - | -
Exchange of ValLystyr (reversible) | Valyl-Lysyl-Tyrosine [boundary] → Valyl-Lysyl-Tyrosine [extracellular] | several | - | - | -
Exchange of ValPheArg | Valyl-Phenylalanyl-Arginine [extracellular] → Valyl-Phenylalanyl-Arginine [boundary] | several | - | - | -
Exchange of ValPheArg (reversible) | Valyl-Phenylalanyl-Arginine [boundary] → Valyl-Phenylalanyl-Arginine [extracellular] | several | - | - | -
Exchange of ValProTrp | Valyl-Prolyl-Tryptophan [extracellular] → Valyl-Prolyl-Tryptophan [boundary] | several | - | - | -
Exchange of ValProTrp (reversible) | Valyl-Prolyl-Tryptophan [boundary] → Valyl-Prolyl-Tryptophan [extracellular] | several | - | - | -
Exchange of ValSerArg | Valyl-Seryl-Arginine [extracellular] → Valyl-Seryl-Arginine [boundary] | several | - | - | -
Exchange of ValSerArg (reversible) | Valyl-Seryl-Arginine [boundary] → Valyl-Seryl-Arginine [extracellular] | several | - | - | -
Exchange of ValTrpPhe | Valyl-Tryptophanyl-Phenylalanine [extracellular] → Valyl-Tryptophanyl-Phenylalanine [boundary] | several | - | - | -
Exchange of ValTrpPhe (reversible) | Valyl-Tryptophanyl-Phenylalanine [boundary] → Valyl-Tryptophanyl-Phenylalanine [extracellular] | several | - | - | -
Exchange of ValTrpVal | Valyl-Tryptophanyl-Valine [extracellular] → Valyl-Tryptophanyl-Valine [boundary] | several | - | - | -
Exchange of ValTrpVal (reversible) | Valyl-Tryptophanyl-Valine [boundary] → Valyl-Tryptophanyl-Valine [extracellular] | several | - | - | -
Exchange of ValVal | Valyl-Valine [extracellular] → Valyl-Valine [boundary] | several | - | - | -
Exchange of ValVal (reversible) | Valyl-Valine [boundary] → Valyl-Valine [extracellular] | several | - | - | -
Exchange of TrpGlyAsp | Tryptophanyl-Glycyl-Aspartate [extracellular] → Tryptophanyl-Glycyl-Aspartate [boundary] | several | - | - | -
Exchange of TrpGlyAsp (reversible) | Tryptophanyl-Glycyl-Aspartate [boundary] → Tryptophanyl-Glycyl-Aspartate [extracellular] | several | - | - | -
Exchange of Sphingomyelin | SM pool [extracellular] → SM pool [boundary] | several | - | - | -
Exchange of Sphingomyelin (reversible) | SM pool [boundary] → SM pool [extracellular] | several | - | - | -
Exchange of N-Acetylgalactosamine | N-acetylgalactosamine [extracellular] → N-acetylgalactosamine [boundary] | several | - | - | -
Exchange of N-Acetylgalactosamine  (reversible) | N-acetylgalactosamine [boundary] → N-acetylgalactosamine [extracellular] | several | - | - | -
Exchange of N-Acetylneuraminate | N-acetylneuraminate [extracellular] → N-acetylneuraminate [boundary] | several | - | - | -
Exchange of N-Acetylneuraminate  (reversible) | N-acetylneuraminate [boundary] → N-acetylneuraminate [extracellular] | several | - | - | -
Exchange of Phosphatidate | phosphatidate-LD-TAG pool [extracellular] → phosphatidate-LD-TAG pool [boundary] | several | - | - | -
Exchange of Phosphatidate (reversible) | phosphatidate-LD-TAG pool [boundary] → phosphatidate-LD-TAG pool [extracellular] | several | - | - | -
Exchange of 2-Oxobutanoate | 2-oxobutyrate [extracellular] → 2-oxobutyrate [boundary] | several | - | - | -
Exchange of 2-Oxobutanoate (reversible) | 2-oxobutyrate [boundary] → 2-oxobutyrate [extracellular] | several | - | - | -
Exchange of Glcr | D-glucarate [extracellular] → D-glucarate [boundary] | several | - | - | -
Exchange of Glcr (reversible) | D-glucarate [boundary] → D-glucarate [extracellular] | several | - | - | -
Exchange of 1, 4-Butanediammonium | putrescine [extracellular] → putrescine [boundary] | several | - | - | -
Exchange of 1, 4-Butanediammonium (reversible) | putrescine [boundary] → putrescine [extracellular] | several | - | - | -
Exchange of Spermidine | spermidine [extracellular] → spermidine [boundary] | several | - | - | -
Exchange of Spermidine (reversible) | spermidine [boundary] → spermidine [extracellular] | several | - | - | -
Exchange of Phenylpyruvate | phenylpyruvate [extracellular] → phenylpyruvate [boundary] | several | - | - | -
Exchange of Phenylpyruvate (reversible) | phenylpyruvate [boundary] → phenylpyruvate [extracellular] | several | - | - | -
2-Hydroxyphenylacetate | 2-hydroxyphenylacetate [extracellular] → 2-hydroxyphenylacetate [boundary] | several | - | - | -
2-Hydroxyphenylacetate (reversible) | 2-hydroxyphenylacetate [boundary] → 2-hydroxyphenylacetate [extracellular] | several | - | - | -
Exchange of Succinic Semialdehyde | succinate semialdehyde [extracellular] → succinate semialdehyde [boundary] | several | - | - | -
Exchange of Succinic Semialdehyde (reversible) | succinate semialdehyde [boundary] → succinate semialdehyde [extracellular] | several | - | - | -
Exchange of 18R-Hydroxy-5Z,8Z,11Z,14Z,16E-Eicosapentaenoic Acid | (18R)-HEPE [extracellular] → (18R)-HEPE [boundary] | several | - | - | -
Exchange of 18R-Hydroxy-5Z,8Z,11Z,14Z,16E-Eicosapentaenoic Acid (reversible) | (18R)-HEPE [boundary] → (18R)-HEPE [extracellular] | several | - | - | -
Exchange of (+-)-5-Hydroxy-6E,8Z,11Z,14Z,17Z-Eicosapentaenoic Acid | 5(S)-HEPE [extracellular] → 5(S)-HEPE [boundary] | several | - | - | -
Exchange of (+-)-5-Hydroxy-6E,8Z,11Z,14Z,17Z-Eicosapentaenoic Acid (reversible) | 5(S)-HEPE [boundary] → 5(S)-HEPE [extracellular] | several | - | - | -
Exchange of 5,15-Dihydroxyeicosatetraenoic Acid | 5,15-DiHETE [extracellular] → 5,15-DiHETE [boundary] | several | - | - | -
Exchange of 5,15-Dihydroxyeicosatetraenoic Acid (reversible) | 5,15-DiHETE [boundary] → 5,15-DiHETE [extracellular] | several | - | - | -
Exchange of 15-Deoxy-Prostaglandin J2 | 15-deoxy-prostaglandin J2 [extracellular] → 15-deoxy-prostaglandin J2 [boundary] | several | - | - | -
Exchange of 15-Deoxy-Prostaglandin J2 (reversible) | 15-deoxy-prostaglandin J2 [boundary] → 15-deoxy-prostaglandin J2 [extracellular] | several | - | - | -
Exchange of 11-Dehydrothromboxane B2 | 11-dehydro-thromboxane B2 [extracellular] → 11-dehydro-thromboxane B2 [boundary] | several | - | - | -
Exchange of 11-Dehydrothromboxane B2 (reversible) | 11-dehydro-thromboxane B2 [boundary] → 11-dehydro-thromboxane B2 [extracellular] | several | - | - | -
Exchange of Tryptamine | tryptamine [extracellular] → tryptamine [boundary] | several | - | - | -
Exchange of Tryptamine (reversible) | tryptamine [boundary] → tryptamine [extracellular] | several | - | - | -
Exchange of N-Methylsalsolinol | N-methylsalsolinol [extracellular] → N-methylsalsolinol [boundary] | several | - | - | -
Exchange of N-Methylsalsolinol (reversible) | N-methylsalsolinol [boundary] → N-methylsalsolinol [extracellular] | several | - | - | -
Exchange of Sphingosine | sphingosine [extracellular] → sphingosine [boundary] | several | - | - | -
Exchange of Sphingosine (reversible) | sphingosine [boundary] → sphingosine [extracellular] | several | - | - | -
Exchange of Trans-Hexadec-2-Enoyl Carnitine | hexadecenoylcarnitine(9) [extracellular] → hexadecenoylcarnitine(9) [boundary] | several | - | - | -
Exchange of Trans-Hexadec-2-Enoyl Carnitine (reversible) | hexadecenoylcarnitine(9) [boundary] → hexadecenoylcarnitine(9) [extracellular] | several | - | - | -
Exchange of 5-Hydroxytryptophol | 5-hydroxytryptophol [extracellular] → 5-hydroxytryptophol [boundary] | several | - | - | -
Exchange of 5-Hydroxytryptophol (reversible) | 5-hydroxytryptophol [boundary] → 5-hydroxytryptophol [extracellular] | several | - | - | -
Exchange of 5,10-Methylenetetrahydrofolate | 5,10-methylene-THF [extracellular] → 5,10-methylene-THF [boundary] | several | - | - | -
Exchange of 5,10-Methylenetetrahydrofolate (reversible) | 5,10-methylene-THF [boundary] → 5,10-methylene-THF [extracellular] | several | - | - | -
Exchange of Protoporphyrin | protoporphyrin [extracellular] → protoporphyrin [boundary] | several | - | - | -
Exchange of Protoporphyrin (reversible) | protoporphyrin [boundary] → protoporphyrin [extracellular] | several | - | - | -
Exchange of Ammonioacetone | aminoacetone [extracellular] → aminoacetone [boundary] | several | - | - | -
Exchange of Ammonioacetone (reversible) | aminoacetone [boundary] → aminoacetone [extracellular] | several | - | - | -
Exchange of Quinonoid Dihydrobiopterin | quinonoid dihydrobiopterin [extracellular] → quinonoid dihydrobiopterin [boundary] | several | - | - | -
Exchange of Quinonoid Dihydrobiopterin (reversible) | quinonoid dihydrobiopterin [boundary] → quinonoid dihydrobiopterin [extracellular] | several | - | - | -
Exchange of Selenomethionine | selenomethionine [extracellular] → selenomethionine [boundary] | several | - | - | -
Exchange of Selenomethionine (reversible) | selenomethionine [boundary] → selenomethionine [extracellular] | several | - | - | -
Exchange of N(1)-Acetylspermidine | N1-acetylspermidine [extracellular] → N1-acetylspermidine [boundary] | several | - | - | -
Exchange of N(1)-Acetylspermidine (reversible) | N1-acetylspermidine [boundary] → N1-acetylspermidine [extracellular] | several | - | - | -
Exchange of Calcitriol | calcitriol [extracellular] → calcitriol [boundary] | several | - | - | -
Exchange of Calcitriol (reversible) | calcitriol [boundary] → calcitriol [extracellular] | several | - | - | -
Exchange of Cocaine | cocaine [extracellular] → cocaine [boundary] | several | - | - | -
Exchange of Cocaine (reversible) | cocaine [boundary] → cocaine [extracellular] | several | - | - | -
Exchange of Dopamine 4-O-Glucuronide | Dopamine-4-O-Glucuronide [extracellular] → Dopamine-4-O-Glucuronide [boundary] | several | - | - | -
Exchange of Dopamine 4-O-Glucuronide  (reversible) | Dopamine-4-O-Glucuronide [boundary] → Dopamine-4-O-Glucuronide [extracellular] | several | - | - | -
Exchange of Dopamine 3-O-Glucuronide | Dopamine-3-O-Glucuronide [extracellular] → Dopamine-3-O-Glucuronide [boundary] | several | - | - | -
Exchange of Dopamine 3-O-Glucuronide  (reversible) | Dopamine-3-O-Glucuronide [boundary] → Dopamine-3-O-Glucuronide [extracellular] | several | - | - | -
Exchange/Demand Reaction | glucosylceramide pool [extracellular] → glucosylceramide pool [boundary] | several | - | - | -
Exchange/Demand Reaction (reversible) | glucosylceramide pool [boundary] → glucosylceramide pool [extracellular] | several | - | - | -
Exchange/Demand Reaction | GM3 [extracellular] → GM3 [boundary] | several | - | - | -
Exchange/Demand Reaction (reversible) | GM3 [boundary] → GM3 [extracellular] | several | - | - | -
Exchange of CMP-N-Acetyl-Beta-Neuraminate | CMP-N-acetylneuraminate [extracellular] → CMP-N-acetylneuraminate [boundary] | several | - | - | -
Exchange of CMP-N-Acetyl-Beta-Neuraminate  (reversible) | CMP-N-acetylneuraminate [boundary] → CMP-N-acetylneuraminate [extracellular] | several | - | - | -
Exchange of Gd2 | GD2 [extracellular] → GD2 [boundary] | several | - | - | -
Exchange of Gd2  (reversible) | GD2 [boundary] → GD2 [extracellular] | several | - | - | -
Exchange of Gd1A | GD1a [extracellular] → GD1a [boundary] | several | - | - | -
Exchange of Gd1A (reversible) | GD1a [boundary] → GD1a [extracellular] | several | - | - | -
exchange reaction for 3-hydroxy pravastatin in portal blood | 3'-S-hydroxy-pravastatin [extracellular] → 3'-S-hydroxy-pravastatin [boundary] | several | - | - | -
exchange reaction for 3-hydroxy pravastatin in portal blood (reversible) | 3'-S-hydroxy-pravastatin [boundary] → 3'-S-hydroxy-pravastatin [extracellular] | several | - | - | -
exchange reaction of 3-S-hydroxy-pravastatin-tetranor in hepatic vein | 3'-S-hydroxy-pravastatin-tetranor [extracellular] → 3'-S-hydroxy-pravastatin-tetranor [boundary] | several | - | - | -
exchange reaction of 3-S-hydroxy-pravastatin-tetranor in hepatic vein (reversible) | 3'-S-hydroxy-pravastatin-tetranor [boundary] → 3'-S-hydroxy-pravastatin-tetranor [extracellular] | several | - | - | -
exchange reaction for 3-alpha-iso-pravastatin in portal blood | 3-alpha-iso-pravastatin [extracellular] → 3-alpha-iso-pravastatin [boundary] | several | - | - | -
exchange reaction for 3-alpha-iso-pravastatin in portal blood (reversible) | 3-alpha-iso-pravastatin [boundary] → 3-alpha-iso-pravastatin [extracellular] | several | - | - | -
exchange reaction of 3-keto-5,6,-dihydroxy-pravastatin in hepatic vein | 3-keto-5,6,-dihydroxy-pravastatin [extracellular] → 3-keto-5,6,-dihydroxy-pravastatin [boundary] | several | - | - | -
exchange reaction of 3-keto-5,6,-dihydroxy-pravastatin in hepatic vein (reversible) | 3-keto-5,6,-dihydroxy-pravastatin [boundary] → 3-keto-5,6,-dihydroxy-pravastatin [extracellular] | several | - | - | -
exchange reaction of 5,6-epoxy-3-alpha-iso-pravastatin in hepatic vein | 5,6-epoxy-3-alpha-iso-pravastatin [extracellular] → 5,6-epoxy-3-alpha-iso-pravastatin [boundary] | several | - | - | -
exchange reaction of 5,6-epoxy-3-alpha-iso-pravastatin in hepatic vein (reversible) | 5,6-epoxy-3-alpha-iso-pravastatin [boundary] → 5,6-epoxy-3-alpha-iso-pravastatin [extracellular] | several | - | - | -
exchange reaction for 6-epi-pravastatin in portal blood | 6-epipravastatin [extracellular] → 6-epipravastatin [boundary] | several | - | - | -
exchange reaction for 6-epi-pravastatin in portal blood (reversible) | 6-epipravastatin [boundary] → 6-epipravastatin [extracellular] | several | - | - | -
exchange reaction of 7-hydroxy-3-alpha-iso-pravastatin in hepatic vein | 7-hydroxy-3-alpha-iso-pravastatin [extracellular] → 7-hydroxy-3-alpha-iso-pravastatin [boundary] | several | - | - | -
exchange reaction of 7-hydroxy-3-alpha-iso-pravastatin in hepatic vein (reversible) | 7-hydroxy-3-alpha-iso-pravastatin [boundary] → 7-hydroxy-3-alpha-iso-pravastatin [extracellular] | several | - | - | -
exchange reaction for acetaminophen in small intestinal lumen | acetaminophen/paracetamol [extracellular] → acetaminophen/paracetamol [boundary] | several | - | - | -
exchange reaction for acetaminophen in small intestinal lumen (reversible) | acetaminophen/paracetamol [boundary] → acetaminophen/paracetamol [extracellular] | several | - | - | -
exchange reaction for allopurinol in intestinal lumen | allopurinol [extracellular] → allopurinol [boundary] | several | - | - | -
exchange reaction for allopurinol in intestinal lumen (reversible) | allopurinol [boundary] → allopurinol [extracellular] | several | - | - | -
exchange reaction for atorvastatin in intestinal lumen | atorvastatin-acid [extracellular] → atorvastatin-acid [boundary] | several | - | - | -
exchange reaction for atorvastatin in intestinal lumen (reversible) | atorvastatin-acid [boundary] → atorvastatin-acid [extracellular] | several | - | - | -
exchange reaction for cerivastatin in intestinal lumen | cerivastatin [extracellular] → cerivastatin [boundary] | several | - | - | -
exchange reaction for cerivastatin in intestinal lumen (reversible) | cerivastatin [boundary] → cerivastatin [extracellular] | several | - | - | -
exchange reaction for cerivastatin-M1 in hepatic vein | cerivastatin-M1 [extracellular] → cerivastatin-M1 [boundary] | several | - | - | -
exchange reaction for cerivastatin-M1 in hepatic vein (reversible) | cerivastatin-M1 [boundary] → cerivastatin-M1 [extracellular] | several | - | - | -
exchange reaction for cerivastatin-M23 in hepatic vein | cerivastatin-M23 [extracellular] → cerivastatin-M23 [boundary] | several | - | - | -
exchange reaction for cerivastatin-M23 in hepatic vein (reversible) | cerivastatin-M23 [boundary] → cerivastatin-M23 [extracellular] | several | - | - | -
exchange reaction for cerivastatin-M24 in hepatic vein | cerivastatin-M24 [extracellular] → cerivastatin-M24 [boundary] | several | - | - | -
exchange reaction for cerivastatin-M24 in hepatic vein (reversible) | cerivastatin-M24 [boundary] → cerivastatin-M24 [extracellular] | several | - | - | -
exchange reaction of desacyl dehydro-pravastatin in hepatic vein | desacyl dehydro-pravastatin [extracellular] → desacyl dehydro-pravastatin [boundary] | several | - | - | -
exchange reaction of desacyl dehydro-pravastatin in hepatic vein (reversible) | desacyl dehydro-pravastatin [boundary] → desacyl dehydro-pravastatin [extracellular] | several | - | - | -
exchange reaction for fluvastatin in intestinal lumen | fluvastatin [extracellular] → fluvastatin [boundary] | several | - | - | -
exchange reaction for fluvastatin in intestinal lumen (reversible) | fluvastatin [boundary] → fluvastatin [extracellular] | several | - | - | -
exchange reaction for ibuprofen_R in intestinal lumen | ibuprofen-R [extracellular] → ibuprofen-R [boundary] | several | - | - | -
exchange reaction for ibuprofen_R in intestinal lumen (reversible) | ibuprofen-R [boundary] → ibuprofen-R [extracellular] | several | - | - | -
exchange reaction for N-desmethyl-rosuvastatin in bile | N-desmethyl-rosuvastatin [extracellular] → N-desmethyl-rosuvastatin [boundary] | several | - | - | -
exchange reaction for N-desmethyl-rosuvastatin in bile (reversible) | N-desmethyl-rosuvastatin [boundary] → N-desmethyl-rosuvastatin [extracellular] | several | - | - | -
exchange reaction for pitavastatin in intestinal lumen | pitavastatin [extracellular] → pitavastatin [boundary] | several | - | - | -
exchange reaction for pitavastatin in intestinal lumen (reversible) | pitavastatin [boundary] → pitavastatin [extracellular] | several | - | - | -
exchange reaction for pravastatin in intestinal lumen | pravastatin [extracellular] → pravastatin [boundary] | several | - | - | -
exchange reaction for pravastatin in intestinal lumen (reversible) | pravastatin [boundary] → pravastatin [extracellular] | several | - | - | -
exchange reaction of pravastatin glucuronide in hepatic vein | pravastatin glucuronide [extracellular] → pravastatin glucuronide [boundary] | several | - | - | -
exchange reaction of pravastatin glucuronide in hepatic vein (reversible) | pravastatin glucuronide [boundary] → pravastatin glucuronide [extracellular] | several | - | - | -
exchange reaction for rosuvastatin in intestinal lumen | rosuvastatin [extracellular] → rosuvastatin [boundary] | several | - | - | -
exchange reaction for rosuvastatin in intestinal lumen (reversible) | rosuvastatin [boundary] → rosuvastatin [extracellular] | several | - | - | -
exchange reaction for rosuvastatin-5S-lactone in bile | rosuvastatin-5S-lactone [extracellular] → rosuvastatin-5S-lactone [boundary] | several | - | - | -
exchange reaction for rosuvastatin-5S-lactone in bile (reversible) | rosuvastatin-5S-lactone [boundary] → rosuvastatin-5S-lactone [extracellular] | several | - | - | -
exchange reaction for acetaminophen-sulphate in hepatic vein | sulphate-conjugate-acetaminophen [extracellular] → sulphate-conjugate-acetaminophen [boundary] | several | - | - | -
exchange reaction for acetaminophen-sulphate in hepatic vein (reversible) | sulphate-conjugate-acetaminophen [boundary] → sulphate-conjugate-acetaminophen [extracellular] | several | - | - | -
exchange reaction of triol metabolite of pravastatin in hepatic vein | triol metabolite of pravastatin [extracellular] → triol metabolite of pravastatin [boundary] | several | - | - | -
exchange reaction of triol metabolite of pravastatin in hepatic vein (reversible) | triol metabolite of pravastatin [boundary] → triol metabolite of pravastatin [extracellular] | several | - | - | -
EX_M02956[e] | TAG-chylomicron pool [extracellular] → TAG-chylomicron pool [boundary] | several | - | - | -
EX_M02956[e] (reversible) | TAG-chylomicron pool [boundary] → TAG-chylomicron pool [extracellular] | several | - | - | -
EX_M00234[e] | 1,2-diacylglycerol-chylomicron pool [extracellular] → 1,2-diacylglycerol-chylomicron pool [boundary] | several | - | - | -
EX_M00234[e] (reversible) | 1,2-diacylglycerol-chylomicron pool [boundary] → 1,2-diacylglycerol-chylomicron pool [extracellular] | several | - | - | -
EX_M01807[e] | fatty acid-chylomicron pool [extracellular] → fatty acid-chylomicron pool [boundary] | several | - | - | -
EX_M01807[e] (reversible) | fatty acid-chylomicron pool [boundary] → fatty acid-chylomicron pool [extracellular] | several | - | - | -
EX_M00503[e] | 1-acylglycerol-chylomicron pool [extracellular] → 1-acylglycerol-chylomicron pool [boundary] | several | - | - | -
EX_M00503[e] (reversible) | 1-acylglycerol-chylomicron pool [boundary] → 1-acylglycerol-chylomicron pool [extracellular] | several | - | - | -
EX_M00241[e] | 1,2-diacylglycerol-VLDL pool [extracellular] → 1,2-diacylglycerol-VLDL pool [boundary] | several | - | - | -
EX_M00241[e] (reversible) | 1,2-diacylglycerol-VLDL pool [boundary] → 1,2-diacylglycerol-VLDL pool [extracellular] | several | - | - | -
EX_M01820[e] | fatty acid-VLDL pool [extracellular] → fatty acid-VLDL pool [boundary] | several | - | - | -
EX_M01820[e] (reversible) | fatty acid-VLDL pool [boundary] → fatty acid-VLDL pool [extracellular] | several | - | - | -
EX_M00510[e] | 1-acylglycerol-VLDL pool [extracellular] → 1-acylglycerol-VLDL pool [boundary] | several | - | - | -
EX_M00510[e] (reversible) | 1-acylglycerol-VLDL pool [boundary] → 1-acylglycerol-VLDL pool [extracellular] | several | - | - | -
EX_M00003[e] | (10Z)-heptadecenoic acid [extracellular] → (10Z)-heptadecenoic acid [boundary] | several | - | - | -
EX_M00003[e] (reversible) | (10Z)-heptadecenoic acid [boundary] → (10Z)-heptadecenoic acid [extracellular] | several | - | - | -
EX_M00008[e] | (11Z,14Z)-eicosadienoic acid [extracellular] → (11Z,14Z)-eicosadienoic acid [boundary] | several | - | - | -
EX_M00008[e] (reversible) | (11Z,14Z)-eicosadienoic acid [boundary] → (11Z,14Z)-eicosadienoic acid [extracellular] | several | - | - | -
EX_M00010[e] | (11Z,14Z,17Z)-eicosatrienoic acid [extracellular] → (11Z,14Z,17Z)-eicosatrienoic acid [boundary] | several | - | - | -
EX_M00010[e] (reversible) | (11Z,14Z,17Z)-eicosatrienoic acid [boundary] → (11Z,14Z,17Z)-eicosatrienoic acid [extracellular] | several | - | - | -
EX_M00017[e] | (13Z)-eicosenoic acid [extracellular] → (13Z)-eicosenoic acid [boundary] | several | - | - | -
EX_M00017[e] (reversible) | (13Z)-eicosenoic acid [boundary] → (13Z)-eicosenoic acid [extracellular] | several | - | - | -
EX_M00019[e] | (13Z)-octadecenoic acid [extracellular] → (13Z)-octadecenoic acid [boundary] | several | - | - | -
EX_M00019[e] (reversible) | (13Z)-octadecenoic acid [boundary] → (13Z)-octadecenoic acid [extracellular] | several | - | - | -
EX_M00021[e] | (13Z,16Z)-docosadienoic acid [extracellular] → (13Z,16Z)-docosadienoic acid [boundary] | several | - | - | -
EX_M00021[e] (reversible) | (13Z,16Z)-docosadienoic acid [boundary] → (13Z,16Z)-docosadienoic acid [extracellular] | several | - | - | -
EX_M00115[e] | (7Z)-octadecenoic acid [extracellular] → (7Z)-octadecenoic acid [boundary] | several | - | - | -
EX_M00115[e] (reversible) | (7Z)-octadecenoic acid [boundary] → (7Z)-octadecenoic acid [extracellular] | several | - | - | -
EX_M00117[e] | (7Z)-tetradecenoic acid [extracellular] → (7Z)-tetradecenoic acid [boundary] | several | - | - | -
EX_M00117[e] (reversible) | (7Z)-tetradecenoic acid [boundary] → (7Z)-tetradecenoic acid [extracellular] | several | - | - | -
EX_M00260[e] | 10,13,16,19-docosatetraenoic acid [extracellular] → 10,13,16,19-docosatetraenoic acid [boundary] | several | - | - | -
EX_M00260[e] (reversible) | 10,13,16,19-docosatetraenoic acid [boundary] → 10,13,16,19-docosatetraenoic acid [extracellular] | several | - | - | -
EX_M00265[e] | 10,13,16-docosatriynoic acid [extracellular] → 10,13,16-docosatriynoic acid [boundary] | several | - | - | -
EX_M00265[e] (reversible) | 10,13,16-docosatriynoic acid [boundary] → 10,13,16-docosatriynoic acid [extracellular] | several | - | - | -
EX_M00315[e] | 12,15,18,21-tetracosatetraenoic acid [extracellular] → 12,15,18,21-tetracosatetraenoic acid [boundary] | several | - | - | -
EX_M00315[e] (reversible) | 12,15,18,21-tetracosatetraenoic acid [boundary] → 12,15,18,21-tetracosatetraenoic acid [extracellular] | several | - | - | -
EX_M00341[e] | 13,16,19-docosatrienoic acid [extracellular] → 13,16,19-docosatrienoic acid [boundary] | several | - | - | -
EX_M00341[e] (reversible) | 13,16,19-docosatrienoic acid [boundary] → 13,16,19-docosatrienoic acid [extracellular] | several | - | - | -
EX_M01197[e] | 7-palmitoleic acid [extracellular] → 7-palmitoleic acid [boundary] | several | - | - | -
EX_M01197[e] (reversible) | 7-palmitoleic acid [boundary] → 7-palmitoleic acid [extracellular] | several | - | - | -
EX_M01207[e] | 8,11-eicosadienoic acid [extracellular] → 8,11-eicosadienoic acid [boundary] | several | - | - | -
EX_M01207[e] (reversible) | 8,11-eicosadienoic acid [boundary] → 8,11-eicosadienoic acid [extracellular] | several | - | - | -
EX_M01235[e] | 9-eicosenoic acid [extracellular] → 9-eicosenoic acid [boundary] | several | - | - | -
EX_M01235[e] (reversible) | 9-eicosenoic acid [boundary] → 9-eicosenoic acid [extracellular] | several | - | - | -
EX_M01238[e] | 9-heptadecylenic acid [extracellular] → 9-heptadecylenic acid [boundary] | several | - | - | -
EX_M01238[e] (reversible) | 9-heptadecylenic acid [boundary] → 9-heptadecylenic acid [extracellular] | several | - | - | -
EX_M01582[e] | cis-cetoleic acid [extracellular] → cis-cetoleic acid [boundary] | several | - | - | -
EX_M01582[e] (reversible) | cis-cetoleic acid [boundary] → cis-cetoleic acid [extracellular] | several | - | - | -
EX_M02053[e] | henicosanoic acid [extracellular] → henicosanoic acid [boundary] | several | - | - | -
EX_M02053[e] (reversible) | henicosanoic acid [boundary] → henicosanoic acid [extracellular] | several | - | - | -
EX_M02457[e] | mead acid [extracellular] → mead acid [boundary] | several | - | - | -
EX_M02457[e] (reversible) | mead acid [boundary] → mead acid [extracellular] | several | - | - | -
EX_M02613[e] | nonadecylic acid [extracellular] → nonadecylic acid [boundary] | several | - | - | -
EX_M02613[e] (reversible) | nonadecylic acid [boundary] → nonadecylic acid [extracellular] | several | - | - | -
EX_M02745[e] | physeteric acid [extracellular] → physeteric acid [boundary] | several | - | - | -
EX_M02745[e] (reversible) | physeteric acid [boundary] → physeteric acid [extracellular] | several | - | - | -
EX_M03045[e] | tricosanoic acid [extracellular] → tricosanoic acid [boundary] | several | - | - | -
EX_M03045[e] (reversible) | tricosanoic acid [boundary] → tricosanoic acid [extracellular] | several | - | - | -
EX_M03051[e] | tridecylic acid [extracellular] → tridecylic acid [boundary] | several | - | - | -
EX_M03051[e] (reversible) | tridecylic acid [boundary] → tridecylic acid [extracellular] | several | - | - | -
EX_M03153[e] | ximenic acid [extracellular] → ximenic acid [boundary] | several | - | - | -
EX_M03153[e] (reversible) | ximenic acid [boundary] → ximenic acid [extracellular] | several | - | - | -
EX_h2co3[e] | carbonate [extracellular] → carbonate [boundary] | several | - | - | -
EX_h2co3[e] (reversible) | carbonate [boundary] → carbonate [extracellular] | several | - | - | -
EX_M02446[e] | maltoheptaose [extracellular] → maltoheptaose [boundary] | several | - | - | -
EX_M02446[e] (reversible) | maltoheptaose [boundary] → maltoheptaose [extracellular] | several | - | - | -
EX_M02447[e] | maltohexaose [extracellular] → maltohexaose [boundary] | several | - | - | -
EX_M02447[e] (reversible) | maltohexaose [boundary] → maltohexaose [extracellular] | several | - | - | -
EX_M02449[e] | maltopentaose [extracellular] → maltopentaose [boundary] | several | - | - | -
EX_M02449[e] (reversible) | maltopentaose [boundary] → maltopentaose [extracellular] | several | - | - | -
EX_M02451[e] | maltotetraose [extracellular] → maltotetraose [boundary] | several | - | - | -
EX_M02451[e] (reversible) | maltotetraose [boundary] → maltotetraose [extracellular] | several | - | - | -
EX_M02035[e] | guanidine [extracellular] → guanidine [boundary] | several | - | - | -
EX_M02035[e] (reversible) | guanidine [boundary] → guanidine [extracellular] | several | - | - | -
EX_M02467[e] | metformin [extracellular] → metformin [boundary] | several | - | - | -
EX_M02467[e] (reversible) | metformin [boundary] → metformin [extracellular] | several | - | - | -
HMR_10011 | fatty acid-LD-PE pool [extracellular] → fatty acid-LD-PE pool [boundary] | several | - | - | -
(reversible) | fatty acid-LD-PE pool [boundary] → fatty acid-LD-PE pool [extracellular] | several | - | - | -

Subsystem: Exchange/demand reactions